# Teichoic acid biosynthesis - Burkholderia thailandensis E444
KEGG pathway btj00552
Organism: Burkholderia thailandensis E444 (Prokaryotes > Bacteria > Betaproteobacteria > Burkholderia)
Derived from the reference map by orthology, which does not show that the pathway is active here.
Class: Metabolism > Glycan biosynthesis and metabolism

[Reactions]
* di-trans,poly-cis-Undecaprenyl diphosphate => di-trans,poly-cis-Undecaprenyl phosphate. di-trans,poly-cis-Undecaprenyl diphosphate + H2O <=> di-trans,poly-cis-Undecaprenyl phosphate + Orthophosphate (R05627, EC 3.6.1.27). Catalysed by undecaprenyl-diphosphatase: BTJ_1162, uppP (BTJ_3255); undecaprenyl-diphosphatase: BTJ_4342.
